S-Adenosyl-L-Methionine Biosynthesis (SMP0437395)

Organism: Porphyromonas uenonis 60-3
Category: Metabolite Pathway / Metabolic
Propagated by homology from SMP0000857

Summary:
S-adenosyl-L-methionine biosynthesis(SAM) is synthesized in the cytosol of the cell from L-methionine and ATP. This reaction is catalyzed by methionine adenosyltransferase. L methione is taken up from the environment through a complex reaction coupled transport and then proceeds too synthesize the s adenosylmethionine through a adenosylmethionine synthase. S-adenosylmethionine then interacts with a hydrogen ion through an adenosylmethionine decarboxylase resulting in a carbon dioxide and a S-adenosyl 3-methioninamine. This compound interacts with a putrescine through a spermidine synthase resulting in a spermidine, a hydrogen ion and a S-methyl-5'-thioadenosine. The latter compound is degraded by interacting with a water molecule through a 5' methylthioadenosine nucleosidase resulting in an adenine and a S-methylthioribose which is then release into the environment